One subsystem of bin_29_2_acIII (celawson87/reverseEcology), a genome-scale metabolic model of an organism or community that the file does not name: 9 reactions and 7 genes.
The model file names no subsystems; reactions are grouped by the subsystem or pathway that their identifiers have in BiGG, VMH, KEGG or MetaCyc, so a group may be only a fragment of its pathway.

- Isocitrate + NADP <-> NADPH + Oxalosuccinate + H+ in the cytosol. Isocitrate:NADP+ oxidoreductase (decarboxylating) (EC 1.1.1.42), encoded by bin_29_2_acIII_CDS_2737.
- H+ + Oxalosuccinate -> CO2 + 2-Oxoglutarate in the cytosol. Oxalosuccinate:NADP+ oxidoreductase (decarboxylating) (EC 1.1.1.42, 4.1.1.-), encoded by bin_29_2_acIII_CDS_2737.
- H+ + 2-Oxoglutarate + TPP -> CO2 + 3-Carboxy-1-hydroxypropyl-ThPP in the cytosol. 2-Oxoglutarate:Thiamin diphosphate 2-oxidoreductase(decarboxylating (EC 1.2.4.2), encoded by bin_29_2_acIII_CDS_4052.
- Lipoamide + 3-Carboxy-1-hydroxypropyl-ThPP <-> S-Succinyldihydrolipoamide + TPP in the cytosol. 3-Carboxy-1-hydroxypropyl-ThPP:lipoamde (EC 1.2.4.2), encoded by bin_29_2_acIII_CDS_4052.
- Isocitrate <-> cis-Aconitate + H2O in the cytosol. isocitrate hydro-lyase (EC 4.2.1.3), encoded by bin_29_2_acIII_CDS_3782 and bin_29_2_acIII_CDS_3782.
- Citrate <-> cis-Aconitate + H2O in the cytosol. citrate hydro-lyase (EC 4.2.1.3, 4.2.1.4), encoded by bin_29_2_acIII_CDS_3782 and bin_29_2_acIII_CDS_3782.
- L-Malate <-> H2O + Fumarate in the cytosol. (S)-Malate hydro-lyase (EC 4.2.1.2), encoded by bin_29_2_acIII_CDS_3567.
- Oxaloacetate + Acetyl-CoA + H2O -> H+ + Citrate + CoA in the cytosol. Citrate oxaloacetate-lyase ((pro-3S)-CH2COO- -> acetyl-CoA) (EC 2.3.3.1, 2.3.3.16, 2.3.3.3), encoded by bin_29_2_acIII_CDS_3491.
- ATP + CoA + Succinate <-> Phosphate + ADP + Succinyl-CoA in the cytosol. Succinate:CoA ligase (ADP-forming) (EC 6.2.1.5), encoded by bin_29_2_acIII_CDS_2747 and bin_29_2_acIII_CDS_2746.

Subsystem: Citrate cycle (TCA cycle)